tarmodssss (hongzhonglu/AlphaGEM): Exchange reaction
Organism: Saccharomyces cerevisiae S288C
264 reactions.

Boundary reactions, extracellular space, leaves the system: (1->3)-beta-D-glucan; (R)-carnitine; (R)-lactate; (R)-mevalonate; (R)-pantothenate; (R,R)-2,3-butanediol; (S)-3-methyl-2-oxopentanoate; (S)-lactate; (S)-malate; 1-(sn-glycero-3-phospho)-1D-myo-inositol; 1-acylglycerophosphocholine; 2'-deoxyadenosine; 2'-deoxyguanosine; 2'-deoxyinosine; 2'-deoxyuridine; 2-isopropylmalate; 2-methylbutanal; 2-methylbutanol; 2-methylbutyl acetate; 2-oxoglutarate; 2-phenylethanol; 3-methylbutanal; 4-aminobenzoate; 5-aminolevulinate; 5-formyltetrahydrofolic acid; 7,8-diaminononanoate; 8-amino-7-oxononanoate; 9H-xanthine; acetaldehyde; acetate; adenine; adenosine 3',5'-bismonophosphate; adenosine; allantoate; allantoin; trehalose; alpha-D-glucosamine 6-phosphate; biotin; carbon dioxide; choline; citrate; cytidine; cytosine; D-arabinose; D-fructose; D-galactose; D-galacturonate; D-glucitol; D-mannose; D-ribose; D-xylose; decanoate; deoxycytidine; dTTP; episterol; ergosterol; ethanol; ethanolamine; ethyl acetate; fecosterol; FMN; folate; formate; fumarate; gamma-aminobutyrate; glutathione disulfide; glutathione; glycerol; L-glycine; glycolaldehyde; glyoxylate; guanine; guanosine; hexadecanal; hypoxanthine; indol-3-ylacetaldehyde; inosine; isoamyl acetate; isoamylol; isobutanol; isobutyl acetate; isobutyraldehyde; L-alanine; L-arabinitol; L-arabinose; L-arginine; L-asparagine; L-aspartate; L-cysteine; L-glucitol; L-glutamate; L-glutamine; L-histidine; L-homoserine; L-isoleucine; L-leucine; L-lysine; L-methionine; L-phenylalanine; L-proline; L-serine; L-sorbose; L-threonine; L-tryptophan; L-tyrosine; L-valine; lanosterol; laurate; maltose; myo-inositol; N,N'-diformyldityrosine; nicotinate; NMN; octanoate; ornithine; oxaloacetate; palmitate; palmitoleate; pectin; phenethyl acetate; phenylacetaldehyde; putrescine; pyridoxine; pyruvate; riboflavin; S-adenosyl-L-methionine; S-methyl-L-methionine; sn-glycero-3-phosphocholine; spermidine; spermine; stearate; succinate; sucrose; sulphite; taurine; TDP; thiamine; TMP; thymidine; tryptophol; uracil; urea; uridine; xanthosine; xylitol; zymosterol; 14-demethyllanosterol; ergosta-5,7,22,24(28)-tetraen-3beta-ol; butyrate; hexanoate.

Boundary reactions, extracellular space, leaves the system: oleate; myristate; raffinose; melibiose; cysteamine; methanol; Ala-Gly; 3-oxalomalate(3-); 6-O-alpha-D-glucopyranosyl-D-fructofuranose; 5-dehydro-D-gluconate; D-tagatose; turanose; D-glucose 6-phosphate; alpha-maltotriose; D-glucose 1-phosphate; methyl alpha-D-glucopyranoside; D-Glucosamine; glycerone; Ala-Gln; Ala-Leu; Gly-Gln; Ala-His; Gly-Asn; Ala-Glu; Gly-Met; Ala-Asp; Gly-Glu; Ala-Thr; Met-Ala; L-citrulline; 2-aminobutanoate; choline phosphate; glycerol 1-phosphate; 2-phospho-D-glyceric acid; GMP; 3-phospho-serine; O-phosphonatooxy-D-serine(2-); diphosphate; triphosphate; phosphoenolpyruvate; N(omega)-phospho-L-arginine; carbamoyl phosphate; O-phosphoethanolamine; cysteamine S-phosphate; guanosine 2'-monophosphate; glycerol 2-phosphate(2-); 3'-GMP; 2-phosphoglycolate; 6-phospho-D-gluconate; D-mannose 6-phosphate; 2',3'-cyclic GMP; O(4)-phospho-L-tyrosine; O-phospho-L-threonine; 3-phosphonato-D-glycerate(3-); adenosine 2'-phosphate; 3'-AMP; 2',3'-cyclic AMP; D-mannose 1-phosphate; AMP; N(alpha)-acetyl-L-methionine; L-Methionine S-oxide; 3-sulfino-L-alanine; N-acetyl-L-cysteine; L-cysteate; 2-hydroxyethane-1-sulfonate; acetoacetate; N-acetyl-L-glutamate; UMP; CMP; thymidine 5'-monophosphate; thymidine 3'-monophosphate; cytidine 2'-phosphate; uridine 2'-phosphate; 3'-UMP; 2',3'-cyclic CMP; 2',3'-cyclic UMP; ethyl hexanoate; ethyl octanoate; ethyl butanoate; hexyl acetate; ethyl decanoate; propanal; propanol; methional; methionol; (4-hydroxyphenyl)acetaldehyde; tyrosol; tyrosyl acetate; methionyl acetate; propyl acetate; ethyl propionate; hydrogen sulfide; alkanesulfonate; taurocholate.

Boundary reactions, extracellular space, both ways: ammonium; D-glucose; H+; iron(2+); oxygen; phosphate; potassium; sodium; sulphate; H2O; chloride; Cu2(+); Mn(2+); Zn(2+); Mg(2+); Ca(2+).

Boundary reactions, extracellular space, closed by default: bicarbonate.

Boundary reactions, cytosol, leaves the system: biomass.

Boundary reactions, cytosol, closed by default: lipid backbone; lipid chain.